One subsystem of SRR9206507.asm1 (Gibbons-Lab/2021_microbiome_course_data), a genome-scale metabolic model of an organism or community that the file does not name: 7 reactions and 6 genes.
The model file names no subsystems; reactions are grouped by the subsystem or pathway that their identifiers have in BiGG, VMH, KEGG or MetaCyc, so a group may be only a fragment of its pathway.

- 4-Aminobutanoate [periplasm] + ATP [cytosol] + H2O [cytosol] → 4-Aminobutanoate [cytosol] + ADP [cytosol] + H+ [cytosol] + Phosphate [cytosol]. GABA transport via ABC system  periplasm, encoded by k141_53_11.
- L-alanine-L-glutamate [periplasm] + ATP [cytosol] + H2O [cytosol] → L-alanine-L-glutamate [cytosol] + ADP [cytosol] + H+ [cytosol] + Phosphate [cytosol]. L Alaninylglutamate  LalaLglu  transport via ABC system  periplasm, encoded by k141_70_21.
- ATP [cytosol] + L-Carnosine [periplasm] + H2O [cytosol] → ADP [cytosol] + L-Carnosine [cytosol] + H+ [cytosol] + Phosphate [cytosol]. Carnosine transport via ABC system  periplasm, encoded by k141_70_21.
- ATP [cytosol] + H2O [cytosol] + Phenylacetaldehyde [periplasm] → ADP [cytosol] + H+ [cytosol] + Phenylacetaldehyde [cytosol] + Phosphate [cytosol]. Phenylacetaldehyde transport via ABC system  periplasm, encoded by k141_59_45.
- ATP [cytosol] + H2O [cytosol] + Phenethylamine [periplasm] → ADP [cytosol] + H+ [cytosol] + Phenethylamine [cytosol] + Phosphate [cytosol]. Phenyl ethylamine transport via ABC system  periplasm, encoded by k141_59_45.
- ATP [cytosol] + H2O [cytosol] + Siroheme [periplasm] → ADP [cytosol] + H+ [cytosol] + Phosphate [cytosol] + Siroheme [cytosol]. Siroheme transport via ABC system  periplasm to cytosol, encoded by k141_63_311 and k141_69_318.
- ATP [cytosol] + H2O [cytosol] + Urea [periplasm] → ADP [cytosol] + H+ [cytosol] + Phosphate [cytosol] + Urea [cytosol]. Urea transport via ABC system (periplasm), encoded by k141_13_136. Rhea 32803, 32804; MetaNetX MNXR105155.

Genes: k141_53_11, k141_70_21, k141_59_45, k141_63_311, k141_69_318, k141_13_136

Subsystem: Transport, ABC system